Model Exported from COBRA Toolbox (emilpaulitz/PCM): Vitamin B6 metabolism
Organism: an organism or community that the file does not name
4 reactions and 6 genes.

- NADP+ + Pyridoxine <=> NADPH + H+, proton + Pyridoxal in the chloroplast. pyridoxine:NADP+ 4-oxidoreductase (EC 1.1.1.65), encoded by LOC117838654. Imported from aragem model, gpr from Uniprot
- alpha-Ketoglutarate, 2-Oxoglutarate + H+, proton + O-Phospho-4-hydroxy-L-threonine <=> Glutamate + 2-Oxo-3-hydroxy-4-phosphobutanoate in the chloroplast. O-Phospho-4-hydroxy-L-threonine:2-oxoglutarate aminotransferase (EC 2.6.1.52), encoded by LOC117838175.
- H2O, water + O-Phospho-4-hydroxy-L-threonine <=> Orthophosphate + 2 H+, proton + 4-Hydroxy-L-threonine in the chloroplast. O-Phospho-4-hydroxy-L-threonine phospho-lyase (adding water) (EC 4.2.3.1), encoded by LOC117848513 or LOC117859025.
- Glutamine + H+, proton + D-Ribose 5-phosphate + Glyceraldehyde 3-phosphate => 3 H2O, water + Orthophosphate + Glutamate + Pyridoxal phosphate in the chloroplast. D-ribose 5-phosphate,D-glyceraldehyde 3-phosphate pyridoxal 5'-phosphate-lyase (glutamine-hydrolyzing) (EC 4.3.3.6), encoded by lcl_NC_048264.1_prot_XP_034579932.1_3 or lcl_NC_048270.1_prot_XP_034569352.1_2794. Evidence and GPR from Uniprot or BRENDA

Genes: LOC117838654, LOC117838175, LOC117848513, LOC117859025, lcl_NC_048264.1_prot_XP_034579932.1_3, lcl_NC_048270.1_prot_XP_034569352.1_2794